One subsystem of AGORA2 Staphylococcus aureus M0237, a genome-scale metabolic model of Staphylococcus aureus M0237, version 2.01: 17 reactions and 16 genes.

1. ATP phosphoribosyltransferase, EC 2.4.2.17
   ATP + 5-Phospho-alpha-D-ribose 1-diphosphate => Diphosphate + 1-(5-Phosphoribosyl)-ATP  (cytosol)
   Genes: 1157017.3.2665_2.peg

2. phosphoribosyl-ATP pyrophosphatase, EC 3.6.1.31
   H2O + 1-(5-Phosphoribosyl)-ATP => H+ + Diphosphate + 1-(5-Phosphoribosyl)-AMP  (cytosol)
   Genes: 1157017.3.2657_5_4.peg

3. phosphoribosyl-AMP cyclohydrolase, EC 3.5.4.19
   H2O + 1-(5-Phosphoribosyl)-AMP => 1-(5-Phosphoribosyl)-5-[(5-phosphoribosylamino)methylideneamino]imidazole-4-carboxamide  (cytosol)
   Genes: 1157017.3.2657_5_4.peg

4. 1-(5-phosphoribosyl)-5-[(5-phosphoribosylamino)methylideneamino)imidazole-4-carboxamide isomerase, EC 5.3.1.16
   1-(5-Phosphoribosyl)-5-[(5-phosphoribosylamino)methylideneamino]imidazole-4-carboxamide <=> 5-[(5-phospho-1-deoxyribulos-1-ylamino)methylideneamino]-1-(5-phosphoribosyl)imidazole-4-carboxamide  (cytosol)
   Genes: 1157017.3.2659_6.peg

5. Imidazole-glycerol-3-phosphate synthase, EC 2.4.2.-
   L-glutamine + 5-[(5-phospho-1-deoxyribulos-1-ylamino)methylideneamino]-1-(5-phosphoribosyl)imidazole-4-carboxamide => 5-Amino-1-(5-Phospho-D-ribosyl)imidazole-4-carboxamide + D-erythro-1-(Imidazol-4-yl)glycerol 3-phosphate + L-glutamate + H+  (cytosol)
   Genes: 1157017.3.2660_7.peg

6. imidazoleglycerol-phosphate dehydratase, EC 4.2.1.19
   D-erythro-1-(Imidazol-4-yl)glycerol 3-phosphate => H2O + 3-(Imidazol-4-yl)-2-oxopropyl phosphate  (cytosol)
   Genes: 1157017.3.2661_8.peg

7. Histidinol-phosphate aminotransferase (EC 2.6.1.9)
   2-Oxoglutarate + L-Histidinol phosphate <=> L-glutamate + 3-(Imidazol-4-yl)-2-oxopropyl phosphate  (cytosol)
   Genes: SY5_RS07720 and SY5_RS17490

8. histidinol-phosphatase, EC 3.1.3.15
   H2O + L-Histidinol phosphate => L-Histidinol + phosphate  (cytosol)

9. histidinol dehydrogenase, EC 1.1.1.23
   H2O + L-Histidinol + 2 NAD+ => 3 H+ + L-histidine + 2 NADH  (cytosol)
   Genes: 1157017.3.2663_15.peg

10. Histidase, EC 4.3.1.3
   L-histidine => Ammonium + Urocanate  (cytosol)
   Genes: SY5_RS17705

11. Urocanase, EC 4.2.1.49
   H2O + Urocanate => 4-Imidazolone-5-propanoate  (cytosol)
   Genes: SY5_RS15795

12. Imidazolonepropionase, EC 3.5.2.7
   4-Imidazolone-5-propanoate + H2O => N-Formimidoyl-L-glutamate + H+  (cytosol)
   Genes: SY5_RS15790

13. formimidoylglutamase, EC 3.5.3.8
   N-Formimidoyl-L-glutamate + H2O + H+ => Formamide + L-glutamate  (cytosol)
   Genes: SY5_RS15810

14. L-histidinol:NAD+ oxidoreductase
   L-Histidinol + NAD+ <=> H+ + L-Histidinal + NADH  (cytosol)
   Genes: SY5_RS17495

15. L-histidinal:NAD+ oxidoreductase
   H2O + L-Histidinal + NAD+ => 2 H+ + L-histidine + NADH  (cytosol)
   Genes: SY5_RS17495

16. Imidazole Acetaldeyde Dehydrogenase, EC 1.2.1.3
   H2O + imidazole-4-acetaldehyde + NAD+ => 2 H+ + imidazol-4-ylacetate + NADH  (cytosol)
   Genes: SY5_RS14775 or SY5_RS14095

17. iad[c] amidohydrolase, EC 3.5.1.4
   H2O + Indole-3-acetamide => indole-3-acetate + Ammonium  (cytosol)
   Genes: SY5_RS14315

Subsystem: Histidine metabolism